Alanine, aspartate and glutamate metabolism in an organism or community that the file does not name
Subsystem of model_spneumoniaeR6 (BioSystemsUM/biomeneco), a genome-scale metabolic model of an organism or community that the file does not name. It holds 15 reactions and 16 genes.

- 2-Oxoglutarate + H+ + NH3 + NADPH => H2O + NADP+ + L-Glutamate in the inlasmic. 2-Oxoglutarate+NH3+NADPH+H+=>L-Glutamate+NADP++H2O (EC 1.4.1.13, 1.4.1.3, 1.4.1.4), encoded by gdhA. KEGG R00248.
- 2-Oxoglutarate + L-Alanine <=> Pyruvate + L-Glutamate in the inlasmic. L-Alanine+2-Oxoglutarate<=>Pyruvate+L-Glutamate (EC 2.6.1.2), encoded by aspC. KEGG R00258.
- Oxaloacetate + L-Glutamate => 2-Oxoglutarate + L-Aspartate in the inlasmic. Oxaloacetate+L-Glutamate=>L-Aspartate+2-Oxoglutarate (EC 2.6.1.1), encoded by spr1404 or aspC or aspB. KEGG R00355.
- L-Citrulline + L-Aspartate + ATP => AMP + N-(L-Arginino)succinate + Diphosphate in the inlasmic. ATP+L-Citrulline+L-Aspartate=>AMP+Diphosphate+N-(L-Arginino)succinate (EC 6.3.4.5), encoded by argG. KEGG R01954.
- N-(L-Arginino)succinate => L-Arginine + Fumarate in the inlasmic. N-(L-Arginino)succinate=>Fumarate+L-Arginine (EC 4.3.2.1), encoded by argH. KEGG R01086.
- L-Aspartate + GTP + IMP => N6-(1,2-Dicarboxyethyl)-AMP + Orthophosphate + GDP in the inlasmic. GTP+IMP+L-Aspartate=>GDP+Orthophosphate+N6-(1,2-Dicarboxyethyl)-AMP (EC 6.3.4.4), encoded by purA. KEGG R01135.
- N6-(1,2-Dicarboxyethyl)-AMP => AMP + Fumarate in the inlasmic. N6-(1,2-Dicarboxyethyl)-AMP=>Fumarate+AMP (EC 4.3.2.2), encoded by purB. KEGG R01083.
- L-Aspartate + Carbamoyl phosphate => N-Carbamoyl-L-aspartate + Orthophosphate in the inlasmic. Carbamoylphosphate+L-Aspartate=>Orthophosphate+N-Carbamoyl-L-aspartate (EC 2.1.3.2), encoded by carB. KEGG R01397.
- L-Aspartate + NH3 + ATP => AMP + L-Asparagine + Diphosphate in the inlasmic. ATP+L-Aspartate+NH3=>AMP+Diphosphate+L-Asparagine (EC 6.3.1.1, 6.3.5.4), encoded by asnA. KEGG R00483.
- H2O + L-Asparagine => L-Aspartate + NH3 in the inlasmic. L-Asparagine+H2O=>L-Aspartate+NH3 (EC 3.5.1.1, 3.5.1.38, 3.5.5.4), encoded by ansB. KEGG R00485.
- NH3 + ATP + L-Glutamate => L-Glutamine + Orthophosphate + ADP in the inlasmic. ATP+L-Glutamate+NH3=>ADP+Orthophosphate+L-Glutamine (EC 6.3.1.2), encoded by glnA. KEGG R00253.
- H2O + 5-Phospho-alpha-D-ribose 1-diphosphate + L-Glutamine => 5-Phosphoribosylamine + L-Glutamate + Diphosphate in the inlasmic. L-Glutamine+5-Phospho-alpha-D-ribose1-diphosphate+H2O=>5-Phosphoribosylamine+Diphosphate+L-Glutamate (EC 2.4.2.14), encoded by purF. KEGG R01072.
- NH3 + L-Glutamate => H2O + L-Glutamine in the inlasmic. L-Glutamate+NH3=>L-Glutamine+H2O (EC 1.4.1.13, 1.4.7.1, 3.5.1.2, 3.5.1.38, 6.3.5.4, 6.3.5.5), encoded by spr0789 or carA or carB. KEGG R00256.
- beta-D-Fructose 6-phosphate + L-Glutamine => D-Glucosamine 6-phosphate + L-Glutamate in the inlasmic. L-Glutamine+beta-D-Fructose6-phosphate=>L-Glutamate+D-Glucosamine6-phosphate (EC 2.6.1.16), encoded by glmS. KEGG R00768.
- H2O + H+ + 2 ATP + L-Glutamine + HCO3- => Orthophosphate + 2 ADP + Carbamoyl phosphate + L-Glutamate in the inlasmic. 2ATP+L-Glutamine+HCO3-+H2O+H+=>2ADP+Orthophosphate+L-Glutamate+Carbamoylphosphate (EC 6.3.5.5), encoded by (carB and carA) or carB. KEGG R00575.